One subsystem of Path2Models BMID000000140565, a genome-scale metabolic model of Yersinia enterocolitica subsp. palearctica serotype O:9 / biotype 3 (strain 105.5R(r)): 32 reactions and 10 genes.
The model assigns no subsystems; reactions are grouped by the KEGG pathway of their KEGG reaction, so a group may be only a fragment of its pathway. Arrows are two-way because the pipeline did not curate directions.

reaction | equation | compartment | EC | gene rule | PMID
Palmitoyl-CoA:oxygen 2-oxidoreductase | H(+) + palmitoyl-CoA + FAD <-> H(+) + FADH2 + (E)-hexadec-2-enoyl-CoA | intracellular | 1.3.3.6, 1.3.8.7, 1.3.8.8, 1.3.8.9, 1.3.99.-, 1.3.99.13, 1.3.99.3 | YE105_C1038 | -
(S)-3-Hydroxyhexadecanoyl-CoA hydro-lyase | H2O + (E)-hexadec-2-enoyl-CoA <-> (S)-3-hydroxypalmitoyl-CoA | intracellular | 4.2.1.17, 4.2.1.74 | YE105_C0269 or YE105_C2829 | -
(S)-3-Hydroxyhexadecanoyl-CoA:NAD+ oxidoreductase | H(+) + NADH(2-) + 3-oxopalmitoyl-CoA(4-) <-> NAD(+) + (S)-3-hydroxypalmitoyl-CoA | intracellular | 1.1.1.211, 1.1.1.35 | YE105_C0269 or YE105_C2829 | -
(S)-3-Hydroxybutanoyl-CoA:NAD+ oxidoreductase | H(+) + NADH(2-) + acetoacetyl-CoA(4-) <-> (S)-3-hydroxybutanoyl-CoA(4-) + NAD(+) | intracellular | 1.1.1.157, 1.1.1.211, 1.1.1.35 | YE105_C0269 or YE105_C2829 | -
(S)-3-Hydroxybutanoyl-CoA hydro-lyase | H2O + crotonoyl-CoA(4-) <-> (S)-3-hydroxybutanoyl-CoA(4-) | intracellular | 4.2.1.-, 4.2.1.116, 4.2.1.17, 4.2.1.55 | YE105_C0269 or YE105_C2829 | -
(S)-3-Hydroxybutanoyl-CoA 3-epimerase | (R)-3-hydroxybutanoyl-CoA(4-) <-> (S)-3-hydroxybutanoyl-CoA(4-) | intracellular | 5.1.2.3 | YE105_C0269 or YE105_C2829 | -
(S)-hydroxyhexanoyl-CoA:NAD+ oxidoreductase | H(+) + NADH(2-) + 3-oxohexanoyl-CoA <-> (S)-3-hydroxyhexanoyl-CoA + NAD(+) | intracellular | 1.1.1.211, 1.1.1.35 | YE105_C0269 or YE105_C2829 | -
(S)-Hydroxyhexanoyl-CoA hydro-lyase | H2O + trans-hex-2-enoyl-CoA <-> (S)-3-hydroxyhexanoyl-CoA | intracellular | 4.2.1.-, 4.2.1.17, 4.2.1.74 | YE105_C0269 or YE105_C2829 | -
(S)-hydroxyoctanoyl-CoA:NAD+ oxidoreductase | H(+) + NADH(2-) + 3-oxooctanoyl-CoA <-> (S)-3-hydroxyoctanoyl-CoA + NAD(+) | intracellular | 1.1.1.211, 1.1.1.35 | YE105_C0269 or YE105_C2829 | -
(S)-Hydroxyoctanoyl-CoA hydro-lyase | H2O + trans-oct-2-enoyl-CoA <-> (S)-3-hydroxyoctanoyl-CoA | intracellular | 4.2.1.17, 4.2.1.74 | YE105_C0269 or YE105_C2829 | -
(S)-hydroxydecanoyl-CoA:NAD+ oxidoreductase | H(+) + NADH(2-) + 3-oxodecanoyl-CoA <-> (S)-3-hydroxydecanoyl-CoA + NAD(+) | intracellular | 1.1.1.211, 1.1.1.35 | YE105_C0269 or YE105_C2829 | -
(S)-Hydroxydecanoyl-CoA hydro-lyase | H2O + trans-dec-2-enoyl-CoA <-> (S)-3-hydroxydecanoyl-CoA | intracellular | 4.2.1.17, 4.2.1.74 | YE105_C0269 or YE105_C2829 | -
(S)-3-hydroxydodecanoyl-CoA:NAD+ oxidoreductase | H(+) + NADH(2-) + 3-oxolauroyl-CoA <-> (S)-3-hydroxylauroyl-CoA + NAD(+) | intracellular | 1.1.1.211, 1.1.1.35 | YE105_C0269 or YE105_C2829 | -
(S)-3-Hydroxydodecanoyl-CoA hydro-lyase | H2O + trans-dodec-2-enoyl-CoA(4-) <-> (S)-3-hydroxylauroyl-CoA | intracellular | 4.2.1.17, 4.2.1.74 | YE105_C0269 or YE105_C2829 | -
primary_alcohol:NAD+ oxidoreductase | H(+) + NADH(2-) + aldehyde <-> NAD(+) + a primary alcohol | intracellular | 1.1.1.1, 1.1.1.71 | YE105_C1459 or YE105_C2281 | -
(S)-3-Hydroxytetradecanoyl-CoA:NAD+ oxidoreductase | H(+) + NADH(2-) + 3-oxotetradecanoyl-CoA <-> (S)-3-hydroxytetradecanoyl-CoA + NAD(+) | intracellular | 1.1.1.211, 1.1.1.35 | YE105_C0269 or YE105_C2829 | -
(S)-3-Hydroxytetradecanoyl-CoA hydro-lyase | H2O + trans-tetradec-2-enoyl-CoA <-> (S)-3-hydroxytetradecanoyl-CoA | intracellular | 4.2.1.17, 4.2.1.74 | YE105_C0269 or YE105_C2829 | -
Decanoyl-CoA:(acceptor) 2,3-oxidoreductase | H(+) + FADH2 + trans-dec-2-enoyl-CoA <-> H(+) + decanoyl-CoA + FAD | intracellular | 1.3.3.6, 1.3.8.7, 1.3.8.8, 1.3.99.-, 1.3.99.13, 1.3.99.3 | YE105_C1038 | -
Decanoyl-CoA:acetyl-CoA C-acyltransferase | CoA + 3-oxolauroyl-CoA <-> acetyl-CoA(4-) + decanoyl-CoA | intracellular | 2.3.1.155, 2.3.1.16, 2.3.1.9 | YE105_C0268 or YE105_C2830 | -
butanoyl-CoA:acetyl-CoA C-butanoyltransferase | CoA + 3-oxohexanoyl-CoA <-> acetyl-CoA(4-) + butanoyl-CoA | intracellular | 2.3.1.155, 2.3.1.16, 2.3.1.9 | YE105_C0268 or YE105_C2830 | -
Hexanoyl-CoA:acetyl-CoA C-acyltransferase | CoA + 3-oxooctanoyl-CoA <-> acetyl-CoA(4-) + hexanoyl-CoA | intracellular | 2.3.1.155, 2.3.1.16, 2.3.1.9 | YE105_C0268 or YE105_C2830 | -
Octanoyl-CoA:acetyl-CoA C-acyltransferase | CoA + 3-oxodecanoyl-CoA <-> acetyl-CoA(4-) + octanoyl-CoA(4-) | intracellular | 2.3.1.155, 2.3.1.16, 2.3.1.9 | YE105_C0268 or YE105_C2830 | -
Lauroyl-CoA:acetyl-CoA C-acyltransferase | CoA + 3-oxotetradecanoyl-CoA <-> acetyl-CoA(4-) + lauroyl-CoA(4-) | intracellular | 2.3.1.155, 2.3.1.16, 2.3.1.9 | YE105_C0268 or YE105_C2830 | -
myristoyl-CoA:acetylCoA C-myristoyltransferase | CoA + 3-oxopalmitoyl-CoA(4-) <-> acetyl-CoA(4-) + myristoyl-CoA(4-) | intracellular | 2.3.1.155, 2.3.1.16, 2.3.1.9 | YE105_C0268 or YE105_C2830 | -
Tetradecanoyl-CoA:(acceptor) 2,3-oxidoreductase | H(+) + myristoyl-CoA(4-) + FAD <-> H(+) + FADH2 + trans-tetradec-2-enoyl-CoA | intracellular | 1.3.3.6, 1.3.8.7, 1.3.8.8, 1.3.8.9, 1.3.99.-, 1.3.99.13, 1.3.99.3 | YE105_C1038 | -
Lauroyl-CoA:(acceptor) 2,3-oxidoreductase | H(+) + lauroyl-CoA(4-) + FAD <-> H(+) + FADH2 + trans-dodec-2-enoyl-CoA(4-) | intracellular | 1.3.3.6, 1.3.8.7, 1.3.8.8, 1.3.99.-, 1.3.99.13, 1.3.99.3 | YE105_C1038 | -
Octanoyl-CoA:oxygen 2-oxidoreductase | H(+) + octanoyl-CoA(4-) + FAD <-> H(+) + FADH2 + trans-oct-2-enoyl-CoA | intracellular | 1.3.3.6, 1.3.8.7, 1.3.8.8, 1.3.99.-, 1.3.99.13, 1.3.99.3 | YE105_C1038 | -
Hexanoyl-CoA:(acceptor) 2,3-oxidoreductase | H(+) + FADH2 + trans-hex-2-enoyl-CoA <-> H(+) + hexanoyl-CoA + FAD | intracellular | 1.3.3.6, 1.3.8.1, 1.3.8.7, 1.3.8.8, 1.3.99.-, 1.3.99.13, 1.3.99.2, 1.3.99.3 | YE105_C1038 | -
Butanoyl-CoA:oxygen 2-oxidoreductase | H(+) + crotonoyl-CoA(4-) + FADH2 <-> H(+) + butanoyl-CoA + FAD | intracellular | 1.3.3.6, 1.3.8.1, 1.3.8.7, 1.3.99.-, 1.3.99.2, 1.3.99.3 | YE105_C1038 | -
Long-chain-fatty-acid:[acyl-carrier-protein] ligase (AMP-forming) | ATP + oleate + holo-[acyl-carrier protein] <-> diphosphate(3-) + AMP + acyl-[acyl-carrier protein] | intracellular | 6.2.1.20 | YE105_C0933 | -
Palmitate:CoA ligase (AMP-forming) | diphosphate(3-) + AMP + palmitoyl-CoA <-> palmitate + CoA + ATP | intracellular | 6.2.1.12, 6.2.1.3 | YE105_C0776 or YE105_C1916 | -
cis,cis-3,6-Dodecadienoyl-CoA delta3-cis-delta2-trans-isomerase | trans,cis-Lauro-2,6-dienoyl-CoA <-> cis,cis-3,6-Dodecadienoyl-CoA | intracellular | 5.3.3.8 | YE105_C0269 or YE105_C2829 | -

Genes: YE105_C1038, YE105_C0269, YE105_C2829, YE105_C0933, YE105_C0268, YE105_C2830, YE105_C1459, YE105_C2281, YE105_C0776, YE105_C1916

Subsystem: Fatty acid degradation